Lactobacillus amylovorus DSM 20531 (Tjmoutinho/Lactobacillus): Arginine and proline metabolism
Organism: Lactobacillus amylovorus DSM 20531
10 reactions and 8 genes.
The model file names no subsystems; reactions are grouped by the subsystem or pathway that their identifiers have in BiGG, VMH, KEGG or MetaCyc, so a group may be only a fragment of its pathway.

- H2O + H+ + Creatinine <=> NH3 + N-Methylhydantoin in the cytosol. Creatinine iminohydrolase (EC 3.5.4.1, 3.5.4.21), encoded by 1423723_._10_._peg_._909.
- Ornithine + H+ => CO2 + Putrescine in the cytosol. L-ornithine carboxy-lyase (putrescine-forming) (EC 4.1.1.17), encoded by (1423723_._10_._peg_._118 or 1423723_._10_._peg_._119) or 1423723_._10_._peg_._852.
- NH3 + 2,5-Dioxopentanoate => H2O + H+ + 1-Pyrroline-4-hydroxy-2-carboxylate in the cytosol. 1-Pyrroline-4-hydroxy-2-carboxylate aminohydrolase (decyclizing) (EC 3.5.4.22), encoded by 1423723_._10_._peg_._907.
- L-Glutamate5-semialdehyde => H2O + H+ + 1-Pyrroline-5-carboxylate in the cytosol. L-glutamate 5-semialdehyde dehydratase (spontaneous), no gene assigned.
- H2O + NADP + gamma-glutamyl-gamma-butyraldehyde => NADPH + 2 H+ + gamma-Glutamyl-GABA in the cytosol. gamma-glutamyl-gamma aminobutyric acid dehydrogenase (EC 1.2.1.-), encoded by 1423723_._10_._peg_._858.
- H2O + L-Arginine => NH3 + Citrulline in the cytosol. L-Arginine iminohydrolase (EC 3.5.3.6), encoded by 1423723_._10_._peg_._1435 or 1423723_._10_._peg_._1435.
- H2O + NAD + 4-Aminobutanal => NADH + 2 H+ + GABA in the cytosol. 4-aminobutanal:NAD+ 1-oxidoreductase (EC 1.2.1.-, 1.2.1.19, 1.2.1.3), encoded by 1423723_._10_._peg_._858.
- H2O + NAD + gamma-glutamyl-gamma-butyraldehyde => NADH + 2 H+ + gamma-Glutamyl-GABA in the cytosol. rxn05126 (EC 1.2.1.-), encoded by 1423723_._10_._peg_._858.
- 2 H2O + 2 H+ + N2-Succinyl-L-arginine => CO2 + 2 NH3 + N2-Succinyl-L-ornithine in the cytosol. N2-succinyl-L-arginine iminohydrolase (decarboxylating) (EC 2.6.1.69, 3.5.3.23), encoded by 1423723_._10_._peg_._1435.
- Ornithine + Carbamoylphosphate => Phosphate + H+ + Citrulline in the cytosol. Carbamoyl-phosphate:L-ornithine carbamoyltransferase (EC 2.1.3.3), encoded by 1423723_._10_._peg_._1434.

Genes: 1423723_._10_._peg_._909, 1423723_._10_._peg_._118, 1423723_._10_._peg_._119, 1423723_._10_._peg_._852, 1423723_._10_._peg_._907, 1423723_._10_._peg_._858, 1423723_._10_._peg_._1435, 1423723_._10_._peg_._1434